One subsystem of Path2Models BMID000000142226, a genome-scale metabolic model of Azoarcus sp. KH32C: 7 reactions and 7 genes.
The model assigns no subsystems; reactions are grouped by the KEGG pathway of their KEGG reaction, so a group may be only a fragment of its pathway. Arrows are two-way because the pipeline did not curate directions.

- a 1,2-diacylglycerol-3-phosphate + CoA ⇌ 1-acyl-sn-glycerol 3-phosphate + acyl-CoA in the intracellular. acyl-CoA:1-acyl-sn-glycerol-3-phosphate 2-O-acyltransferase (EC 2.3.1.51), encoded by AZKH_0735 or AZKH_3754.
- CoA + 1-acyl-sn-glycerol 3-phosphate ⇌ acyl-CoA + sn-glycerol 3-phosphate(2-) in the intracellular. acyl-CoA:sn-glycerol-3-phosphate 1-O-acyltransferase (EC 2.3.1.15), encoded by AZKH_1264 or AZKH_2852.
- H(+) + sn-glycerol 3-phosphate(2-) + ADP ⇌ ATP + alditol in the intracellular. ATP:glycerol 3-phosphotransferase (EC 2.7.1.30), encoded by AZKH_1206.
- H2O + sn-glycerol 3-phosphate(2-) ⇌ alditol + phosphate in the intracellular. sn-glycerol-3-phosphate phosphohydrolase (EC 3.1.3.21), encoded by AZKH_1206.
- Diglucosyl-diacylglycerol + sn-glycerol 3-phosphate(2-) ⇌ Glycerophosphoglycoglycerolipid + 1,2-diacyl-sn-glycerol in the intracellular. Phosphatidylglycerol:membrane-derived-oligosaccharide-D-glucose glycerophosphotransferase (EC 2.7.8.20), encoded by AZKH_0399.
- H(+) + a 1,2-diacylglycerol-3-phosphate + ADP ⇌ ATP + 1,2-diacyl-sn-glycerol in the intracellular. ATP:1,2-diacylglycerol 3-phosphotransferase (EC 2.7.1.107), encoded by AZKH_3750.
- 1,2-diacyl-sn-glycerol + phosphate ⇌ a 1,2-diacylglycerol-3-phosphate + H2O in the intracellular. 1,2-diacyl-sn-glycerol 3-phosphate phosphohydrolase (EC 3.1.3.4, 3.1.3.81), encoded by AZKH_3750.

Subsystem: Glycerolipid metabolism